GCF_964241105.1 (pascalaldo/bigg_models_data): Glycerophospholipid metabolism
Organism: an organism or community that the file does not name
11 reactions and 9 genes.
The model file names no subsystems; reactions are grouped by the subsystem or pathway that their identifiers have in BiGG, VMH, KEGG or MetaCyc, so a group may be only a fragment of its pathway.

- 2 Phosphatidylglycerol (dihexadecanoyl, n-C16:0) ⇌ Cardiolipin (tetrahexadecanoyl, n-C16:0) + Glycerol in the cytosol. Cardiolipin synthase (n-C16:0), encoded by CLOINNGCF_964241105_16560.
- CDP-1,2-dihexadecanoylglycerol + Phosphatidylglycerol (dihexadecanoyl, n-C16:0) ⇌ Cardiolipin (tetrahexadecanoyl, n-C16:0) + CMP + H+ in the cytosol. CLS, no gene assigned.
- 1,2-Diacyl-sn-glycerol (dihexadecanoyl, n-C16:0) + ATP → ADP + H+ + 1,2-dihexadecanoyl-sn-glycerol 3-phosphate in the cytosol. Diacylglycerol kinase (n-C16:0) (EC 2.7.1.107), encoded by CLOINNGCF_964241105_01800.
- CTP + H+ + 1,2-dihexadecanoyl-sn-glycerol 3-phosphate → CDP-1,2-dihexadecanoylglycerol + Diphosphate in the cytosol. CDP-diacylglycerol synthetase (n-C16:0) (EC 2.7.7.41), encoded by CLOINNGCF_964241105_01035 or CLOINNGCF_964241105_16755.
- CDP-1,2-dihexadecanoylglycerol + Glycerol 3-phosphate → CMP + H+ + Phosphatidylglycerophosphate (dihexadecanoyl, n-C16:0) in the cytosol. Phosphatidylglycerol synthase (n-C16:0) (EC 2.7.8.5), encoded by CLOINNGCF_964241105_07095.
- Dihydroxyacetone phosphate + H+ + NADH ⇌ Glycerol 3-phosphate + NAD+ in the cytosol. Glycerol 3 phosphate dehydrogenase  NAD (EC 1.1.1.8, 1.1.1.94), encoded by CLOINNGCF_964241105_01655 or CLOINNGCF_964241105_06225 or CLOINNGCF_964241105_18005.
- H2O + Phosphatidylglycerophosphate (dihexadecanoyl, n-C16:0) → Phosphatidylglycerol (dihexadecanoyl, n-C16:0) + Phosphate in the periplasm. Phosphatidylglycerol phosphate phosphatase (periplasm, n-C16:0) (EC 3.1.3.27), no gene assigned.
- 2 Phosphatidylglycerol (dihexadecanoyl, n-C16:0) ⇌ Cardiolipin (tetrahexadecanoyl, n-C16:0) + Glycerol in the periplasm. Cardiolipin synthase (periplasmic, n-C16:0), no gene assigned.
- Cardiolipin (tetrahexadecanoyl, n-C16:0) + H2O → H+ + 1,2-dihexadecanoyl-sn-glycerol 3-phosphate + Phosphatidylglycerol (dihexadecanoyl, n-C16:0) in the periplasm. Cardiolipin hydrolase (periplasm, n-C16:0), no gene assigned.
- H2O + 1,2-dihexadecanoyl-sn-glycerol 3-phosphate → 1,2-Diacyl-sn-glycerol (dihexadecanoyl, n-C16:0) + Phosphate in the periplasm. Phosphatidate phosphatase (periplasmic, n-C16:0) (EC 3.1.3.4), no gene assigned.
- 5 H+ + 3 NADH + Sulfite → 3 H2O + Hydrogen sulfide + 3 NAD+ in the cytosol. Sulfite reductase, encoded by CLOINNGCF_964241105_07805.

Genes: CLOINNGCF_964241105_16560, CLOINNGCF_964241105_01800, CLOINNGCF_964241105_01035, CLOINNGCF_964241105_16755, CLOINNGCF_964241105_01655, CLOINNGCF_964241105_06225, CLOINNGCF_964241105_18005, CLOINNGCF_964241105_07095, CLOINNGCF_964241105_07805